# Aminoacyl-tRNA biosynthesis - Chlamydia trachomatis D/UW-3/CX
KEGG pathway ctr00970
Organism: Chlamydia trachomatis D/UW-3/CX (Prokaryotes > Bacteria > Chlamydiota > Chlamydia)
Projected from a reference pathway through KEGG orthologs, so not all of it need apply to this organism.
Class: Genetic Information Processing > Translation

Reactions
- L-Tyrosine => L-Tyrosyl-tRNA(Tyr). ATP + L-Tyrosine + tRNA(Tyr) <=> AMP + Diphosphate + L-Tyrosyl-tRNA(Tyr) (R02918, EC 6.1.1.1). Catalysed by tyrosyl-tRNA synthetase: tyrS (CT_062).
- L-Alanine => L-Alanyl-tRNA. ATP + L-Alanine + tRNA(Ala) <=> AMP + Diphosphate + L-Alanyl-tRNA (R03038, EC 6.1.1.7). Catalysed by alanyl-tRNA synthetase: alaS (CT_749).
- L-Arginine => L-Arginyl-tRNA(Arg). ATP + L-Arginine + tRNA(Arg) <=> AMP + Diphosphate + L-Arginyl-tRNA(Arg) (R03646, EC 6.1.1.19). Catalysed by arginyl-tRNA synthetase: argS (CT_454).
- L-Asparaginyl-tRNA(Asn) => L-Aspartyl-tRNA(Asn). L-Asparaginyl-tRNA(Asn) + L-Glutamate + Orthophosphate + ADP <=> L-Aspartyl-tRNA(Asn) + L-Glutamine + ATP + H2O (R04212, EC 6.3.5.6). Catalysed by aspartyl-tRNA(Asn)/glutamyl-tRNA(Gln) amidotransferase subunit A: gatA (CT_003); aspartyl-tRNA(Asn)/glutamyl-tRNA(Gln) amidotransferase subunit B: gatB (CT_004); aspartyl-tRNA(Asn)/glutamyl-tRNA(Gln) amidotransferase subunit C: gatC (CT_002).
- L-Cysteine => L-Cysteinyl-tRNA(Cys). ATP + L-Cysteine + tRNA(Cys) <=> AMP + Diphosphate + L-Cysteinyl-tRNA(Cys) (R03650, EC 6.1.1.16). Catalysed by cysteinyl-tRNA synthetase: cysS (CT_782).
- Glutaminyl-tRNA => L-Glutamyl-tRNA(Gln). Glutaminyl-tRNA + L-Glutamate + Orthophosphate + ADP <=> L-Glutamyl-tRNA(Gln) + L-Glutamine + ATP + H2O (R03905, EC 6.3.5.7). Catalysed by aspartyl-tRNA(Asn)/glutamyl-tRNA(Gln) amidotransferase subunit A: gatA; aspartyl-tRNA(Asn)/glutamyl-tRNA(Gln) amidotransferase subunit B: gatB; aspartyl-tRNA(Asn)/glutamyl-tRNA(Gln) amidotransferase subunit C: gatC.
- Glycine => Glycyl-tRNA(Gly). ATP + Glycine + tRNA(Gly) <=> AMP + Diphosphate + Glycyl-tRNA(Gly) (R03654, EC 6.1.1.14). Catalysed by glycyl-tRNA synthetase: glyQ (CT_796).
- L-Histidine => L-Histidyl-tRNA(His). ATP + L-Histidine + tRNA(His) <=> AMP + Diphosphate + L-Histidyl-tRNA(His) (R03655, EC 6.1.1.21). Catalysed by histidyl-tRNA synthetase: hisS (CT_543).
- L-Isoleucine => L-Isoleucyl-tRNA(Ile). ATP + L-Isoleucine + tRNA(Ile) <=> AMP + Diphosphate + L-Isoleucyl-tRNA(Ile) (R03656, EC 6.1.1.5). Catalysed by isoleucyl-tRNA synthetase: ileS (CT_019).
- L-Leucine => L-Leucyl-tRNA. ATP + L-Leucine + tRNA(Leu) <=> AMP + Diphosphate + L-Leucyl-tRNA (R03657, EC 6.1.1.4). Catalysed by leucyl-tRNA synthetase: leuS (CT_209).
- L-Lysine => L-Lysyl-tRNA. ATP + L-Lysine + tRNA(Lys) <=> AMP + Diphosphate + L-Lysyl-tRNA (R03658, EC 6.1.1.6). Catalysed by lysyl-tRNA synthetase, class II: lysS (CT_781).
- L-Methionine => L-Methionyl-tRNA. ATP + L-Methionine + tRNA(Met) <=> AMP + Diphosphate + L-Methionyl-tRNA (R03659, EC 6.1.1.10). Catalysed by methionyl-tRNA synthetase: metG (CT_032).
- L-Methionyl-tRNA + 10-Formyltetrahydrofolate <=> Tetrahydrofolate + N-Formylmethionyl-tRNA (R03940, EC 2.1.2.9). Catalysed by methionyl-tRNA formyltransferase: fmt (CT_530).
- L-Phenylalanine => L-Phenylalanyl-tRNA(Phe). ATP + L-Phenylalanine + tRNA(Phe) <=> AMP + Diphosphate + L-Phenylalanyl-tRNA(Phe) (R03660, EC 6.1.1.20). Catalysed by phenylalanyl-tRNA synthetase alpha chain: pheS (CT_836); phenylalanyl-tRNA synthetase beta chain: pheT (CT_475).
- L-Proline => L-Prolyl-tRNA(Pro). ATP + L-Proline + tRNA(Pro) <=> AMP + Diphosphate + L-Prolyl-tRNA(Pro) (R03661, EC 6.1.1.15). Catalysed by prolyl-tRNA synthetase: proS (CT_393).
- L-Serine => L-Seryl-tRNA(Ser). ATP + L-Serine + tRNA(Ser) <=> AMP + Diphosphate + L-Seryl-tRNA(Ser) (R03662, EC 6.1.1.11). Catalysed by seryl-tRNA synthetase: serS (CT_729).
- L-Threonine => L-Threonyl-tRNA(Thr). ATP + L-Threonine + tRNA(Thr) <=> AMP + Diphosphate + L-Threonyl-tRNA(Thr) (R03663, EC 6.1.1.3). Catalysed by threonyl-tRNA synthetase: thrS (CT_581).
- L-Tryptophan => L-Tryptophanyl-tRNA(Trp). ATP + L-Tryptophan + tRNA(Trp) <=> AMP + Diphosphate + L-Tryptophanyl-tRNA(Trp) (R03664, EC 6.1.1.2). Catalysed by tryptophanyl-tRNA synthetase: trpS (CT_585).
- L-Valine => L-Valyl-tRNA(Val). ATP + L-Valine + tRNA(Val) <=> AMP + Diphosphate + L-Valyl-tRNA(Val) (R03665, EC 6.1.1.9). Catalysed by valyl-tRNA synthetase: valS (CT_302).
- L-Aspartate => L-Aspartyl-tRNA(Asp). tRNA(Asp) + L-Aspartate + ATP <=> L-Aspartyl-tRNA(Asp) + Diphosphate + AMP (R05577, EC 6.1.1.12). Catalysed by aspartyl-tRNA synthetase: aspS (CT_542).
- L-Glutamate => L-Glutamyl-tRNA(Glu). tRNA(Glu) + L-Glutamate + ATP <=> L-Glutamyl-tRNA(Glu) + Diphosphate + AMP (R05578, EC 6.1.1.17). Catalysed by glutamyl-tRNA synthetase: gltX (CT_445).
- L-Serine => L-Seryl-tRNA(Sec). ATP + L-Serine + tRNA(Sec) <=> AMP + Diphosphate + L-Seryl-tRNA(Sec) (R08218, EC 6.1.1.11). Catalysed by seryl-tRNA synthetase: serS.

Other genes on the map
- tRNAAla_2 (CT_t25): tRNA-Ala [K14218]
- tRNAAla_1 (CT_t06): tRNA-Ala [K14218]
- tRNAArg_2 (CT_t26): tRNA-Arg [K14219]
- tRNAArg_3 (CT_t18): tRNA-Arg [K14219]
- tRNAArg_1 (CT_t23): tRNA-Arg [K14219]
- tRNAAsn (CT_t01): tRNA-Asn [K14220]
- tRNAAsp (CT_t09): tRNA-Asp [K14221]
- tRNACys (CT_t33): tRNA-Cys [K14222]
- tRNAGln (CT_t34): tRNA-Gln [K14223]
- tRNAGlu (CT_t29): tRNA-Glu [K14224]
- tRNAGly_2 (CT_t30): tRNA-Gly [K14225]
- tRNAGly_1 (CT_t31): tRNA-Gly [K14225]
- tRNAHis (CT_t32): tRNA-His [K14226]
- tRNAIle (CT_t05): tRNA-Ile [K14227]
- tRNALeu_4 (CT_t37): tRNA-Leu [K14228]
- tRNALeu_2 (CT_t19): tRNA-Leu [K14228]
- tRNALeu_5 (CT_t22): tRNA-Leu [K14228]
- tRNALeu_1 (CT_t17): tRNA-Leu [K14228]
- tRNALeu_3 (CT_t21): tRNA-Leu [K14228]
- tRNALys (CT_t28): tRNA-Lys [K14229]
- tRNAMet_3 (CT_t07): tRNA-Met [K14230]
- tRNAMet_1 (CT_t08): tRNA-Met [K14230]
- tRNAMet_2 (CT_t13): tRNA-Met [K14230]
- tRNAPhe (CT_t16): tRNA-Phe [K14231]
- tRNAPro_2 (CT_t24): tRNA-Pro [K14232]
- tRNAPro_1 (CT_t02): tRNA-Pro [K14232]
- tRNASer_3 (CT_t15): tRNA-Ser [K14233]
- tRNASer_4 (CT_t36): tRNA-Ser [K14233]
- tRNASer_2 (CT_t20): tRNA-Ser [K14233]
- tRNASer_1 (CT_t14): tRNA-Ser [K14233]
- tRNAThr_3 (CT_t27): tRNA-Thr [K14234]
- tRNAThr_2 (CT_t12): tRNA-Thr [K14234]
- tRNAThr_1 (CT_t03): tRNA-Thr [K14234]
- tRNATrp (CT_t11): tRNA-Trp [K14235]
- tRNATyr (CT_t04): tRNA-Tyr [K14236]
- tRNAVal_2 (CT_t35): tRNA-Val [K14237]
- tRNAVal_1 (CT_t10): tRNA-Val [K14237]

Compounds on the reference map, across all species
L-Glutamate; Glycine; L-Alanine; L-Lysine; L-Aspartate; L-Arginine; L-Glutamine; L-Serine; L-Methionine; L-Tryptophan; L-Phenylalanine; L-Tyrosine; L-Cysteine; Tetrahydrofolate; L-Leucine; L-Histidine; L-Proline; L-Asparagine; L-Valine; L-Threonine; 10-Formyltetrahydrofolate; L-Isoleucine; L-Alanyl-tRNA; O-Phospho-L-serine; L-Lysyl-tRNA; L-Leucyl-tRNA; L-Arginyl-tRNA(Arg); Glutaminyl-tRNA; Glycyl-tRNA(Gly); L-Methionyl-tRNA; L-Seryl-tRNA(Ser); L-Valyl-tRNA(Val); L-Prolyl-tRNA(Pro); L-Tyrosyl-tRNA(Tyr); L-Aspartyl-tRNA(Asp); L-Glutamyl-tRNA(Glu); L-Histidyl-tRNA(His); L-Threonyl-tRNA(Thr); L-Cysteinyl-tRNA(Cys); L-Isoleucyl-tRNA(Ile); N-Formylmethionyl-tRNA; L-Asparaginyl-tRNA(Asn); L-Phenylalanyl-tRNA(Phe); L-Tryptophanyl-tRNA(Trp); L-Glutamyl-tRNA(Gln); L-Aspartyl-tRNA(Asn); L-Seryl-tRNA(Sec); L-Selenocysteinyl-tRNA(Sec); L-Pyrrolysine; O-Phosphoseryl-tRNA(Sec); O-Phosphoseryl-tRNA(Cys); L-Pyrrolysyl-tRNA(Pyl)

Related pathways
- Alanine, aspartate and glutamate metabolism; Glycine, serine and threonine metabolism; Cysteine and methionine metabolism; Valine, leucine and isoleucine biosynthesis; Lysine biosynthesis; Arginine and proline metabolism; Phenylalanine, tyrosine and tryptophan biosynthesis
